One subsystem of AGORA2 Salmonella enterica subsp enterica serovar Schwarzengrund str CVM19633, a genome-scale metabolic model of Salmonella enterica subsp enterica serovar Schwarzengrund str CVM19633, version 2.01: 13 reactions and 12 genes.

1. ATP:Pantothenate 4-Phosphotransferase, EC 2.7.1.33
   ATP + pantetheine <-> ADP + proton + Pantetheine 4-phosphate  (cytosol)
   Genes: 439843.8.4316_7.peg
   MetaNetX MNXR5843

2. Phosphopantetheine Adenylyltransferase (Ec 2.7.7.3)
   ATP + proton + Pantetheine 4-phosphate -> Dephospho-CoA + Diphosphate  (cytosol)
   Genes: 439843.8.3919_15.peg
   MetaNetX MNXR4514

3. Dephospho Coenzyme A Kinase, EC 2.7.1.24
   ATP + Dephospho-CoA -> ADP + Coenzyme A + proton  (cytosol)
   Genes: 439843.8.273_12.peg
   Rhea 18248; KEGG R00130; MetaNetX MNXR97762

4. 2 dehydropantoate formaldehyde lyase 3 methyl 2 oxobutanoate forming
   2-Dehydropantoate <-> 3-methyl-2-oxobutanoate + formaldehyde  (cytosol)
   Genes: SESB_RS22035
   MetaNetX MNXR7147

5. 3-methyl-2-oxobutanoate hydroxymethyltransferase, EC 2.1.2.11
   3-methyl-2-oxobutanoate + Water + 5,10-Methylenetetrahydrofolate -> 2-Dehydropantoate + 5,6,7,8-Tetrahydrofolate  (cytosol)
   Genes: 439843.8.316.peg
   MetaNetX MNXR3626

6. 2-dehydropantoate 2-reductase, EC 1.1.1.169
   2-Dehydropantoate + proton + Nicotinamide adenine dinucleotide phosphate - reduced -> Nicotinamide adenine dinucleotide phosphate + (R)-Pantoate  (cytosol)
   Genes: 439843.8.2863.peg or 439843.8.595.peg

7. pantothenate synthase, EC 6.3.2.1
   beta-alanine + ATP + (R)-Pantoate -> AMP + proton + (R)-Pantothenate + Diphosphate  (cytosol)
   Genes: 439843.8.315.peg
   MetaNetX MNXR4088

8. Pantothenate Kinase, EC 2.7.1.33
   ATP + (R)-Pantothenate -> D-4-Phosphopantothenate + ADP + proton  (cytosol)
   Genes: 439843.8.4316_7.peg
   Rhea 16376; KEGG R03018; MetaNetX MNXR103050

9. Phosphopantothenate-Cysteine Ligase, EC 6.3.2.-, 6.3.2.5
   D-4-Phosphopantothenate + ATP + L-cysteine -> N-((R)-4-Phosphopantothenoyl)-L-cysteine + AMP + proton + Diphosphate  (cytosol)
   Genes: SESB_RS03475
   Rhea 25159; KEGG R04230; MetaNetX MNXR103120

10. Phosphopantothenoylcysteine Decarboxylase, EC 4.1.1.36
   N-((R)-4-Phosphopantothenoyl)-L-cysteine + proton -> Carbon dioxide + Pantetheine 4-phosphate  (cytosol)
   Genes: 439843.8.3924.peg
   Rhea 16796; KEGG R03269; MetaNetX MNXR103098

11. (R)-4-Phosphopantothenate:L-Cysteine Ligase Ec:6.3.2.5
   D-4-Phosphopantothenate + CTP + L-cysteine -> N-((R)-4-Phosphopantothenoyl)-L-cysteine + CMP + proton + Diphosphate  (cytosol)
   Genes: 439843.8.3924.peg
   MetaNetX MNXR4400

12. acyl-carrier protein synthase, EC 2.7.8.7
   apoprotein + Coenzyme A -> acyl carrier protein + proton + adenosine 3,5-bismonophosphate(4-)  (cytosol)
   Genes: SESB_RS16405
   MetaNetX MNXR81542

13. [acyl-carrier-protein] phosphodiesterase, EC 3.1.4.14
   acyl carrier protein + Water -> apoprotein + proton + Pantetheine 4-phosphate  (cytosol)
   Genes: SESB_RS12840
   MetaNetX MNXR81549

Subsystem: CoA synthesis